De Novo Triacylglycerol Biosynthesis TG(i-21:0/14:0/17:0) (SMP0111316, PW112359)

Organism: Bos taurus
Category: Metabolic

Description:
A triglyceride (TG, triacylglycerol, TAG, or triacylglyceride) is an ester derived from glycerol and three fatty acids. Triglycerides are the main constituents of body fat in humans and other animals, as well as vegetable fat. They are also present in the blood to enable the bidirectional transference of adipose fat and blood glucose from the liver, and are a major component of human skin oils (Wikipedia). De novo biosynthesis of triglycerides is also known as the phosphatidic acid pathway, and it is mainly associated with the liver and adipose tissue. All membrane-localized enzymes are coloured dark green in the image. First, dihydroxyacetone phosphate (or glycerone phosphate) from glycolysis is used by the cytosolic enzyme glycerol-3-phosphate dehydrogenase [NAD(+)] to synthesize sn-glycerol 3-phosphate. Second, the mitochondrial outer membrane enzyme glycerol-3-phosphate acyltransferase esterifies an acyl-group to the sn-1 position of sn-glycerol 3-phosphate to form 1-acyl-sn-glycerol 3-phosphate (lysophosphatidic acid or LPA). The next three steps are localized to the endoplasmic reticulum membrane. The enzyme 1-acyl-sn-glycerol-3-phosphate acyltransferase converts LPA into phosphatidic acid (1,2-diacyl-sn-glycerol 3-phosphate) by esterifying an acyl-group to the sn-2 position of the glycerol backbone. Next, magnesium-dependent phosphatidate phosphatase catalyzes the conversion of phosphatidic acid into diacylglycerol. Last, the enzyme diacylglycerol O-acyltransferase synthesizes triacylglycerol from diacylglycerol and a fatty acyl-CoA.

Proteins:
Glycerol-3-phosphate dehydrogenase [NAD(+)], cytoplasmic (GPD1, Q5EA88); Dihydroxyacetone phosphate acyltransferase (GNPAT, A4IF87); Lipin 1 (LPIN1, E1BPE8); Diacylglycerol O-acyltransferase 1 (DGAT1, Q8MK44); 1-acyl-sn-glycerol-3-phosphate acyltransferase alpha (AGPAT1, Q95JH2)

Metabolites:
Coenzyme A; DG(i-21:0/14:0/0:0); Dihydroxyacetone phosphate; Glycerol 3-phosphate; Heptadecanoyl-CoA; Hydrogen Ion; Isoheneicosanoyl-CoA; LPA(i-21:0/0:0); NAD; NADH; PA(i-21:0/14:0); Phosphate; TG(i-21:0/14:0/17:0); Tetradecanoyl-CoA; Water

Steps:
1. NADH + Dihydroxyacetone phosphate + Hydrogen Ion => NAD + Glycerol 3-phosphate; enzyme: Glycerol-3-phosphate dehydrogenase [NAD(+)], cytoplasmic (GPD1)
2. Isoheneicosanoyl-CoA + Glycerol 3-phosphate => Coenzyme A + LPA(i-21:0/0:0); enzyme: Dihydroxyacetone phosphate acyltransferase (GNPAT)
3. Transport: LPA(i-21:0/0:0) [Mitochondrial Outer Membrane] => LPA(i-21:0/0:0) [Endoplasmic Reticulum Membrane]
4. LPA(i-21:0/0:0) + Tetradecanoyl-CoA => Coenzyme A + PA(i-21:0/14:0); enzyme: 1-acyl-sn-glycerol-3-phosphate acyltransferase alpha (AGPAT1)
5. Water + PA(i-21:0/14:0) => DG(i-21:0/14:0/0:0) + Phosphate; enzyme: Lipin 1 (LPIN1)
6. DG(i-21:0/14:0/0:0) + Heptadecanoyl-CoA => Coenzyme A + TG(i-21:0/14:0/17:0); enzyme: Diacylglycerol O-acyltransferase 1 (DGAT1)

Linked pathways:
Glycolysis via Dihydroxyacetone phosphate